One subsystem of AGORA2 Acinetobacter calcoaceticus NIPH 13, a genome-scale metabolic model of Acinetobacter calcoaceticus NIPH 13, version 2.01: 4 reactions and 9 genes.

1. 2-dehydro-3-deoxy-6-phosphogalactonate aldolase, EC 4.1.2.21
   2-Dehydro-3-deoxy-D-galactonate 6-phosphate ⇌ Glyceraldehyde 3-phosphate + Pyruvate  (cytosol)
   Genes: WP_004643300.1 or F997_RS15675
   MetaNetX MNXR55208

2. UTP-Glucose-1-Phosphate Uridylyltransferase, EC 2.7.7.9
   D-Glucose 1-phosphate + H+ + UTP ⇌ Diphosphate + UDPglucose  (cytosol)
   Genes: F997_RS04525 or WP_004640389.1
   MetaNetX MNXR69105

3. UDPglucose 4-Epimerase, EC 5.1.3.2
   UDPglucose ⇌ UDP-D-galactose(2-)  (cytosol)
   Genes: WP_003655730.1 or WP_004643128.1 or F997_RS04540 or F997_RS14885
   KEGG R00291; MetaNetX MNXR105057

4. 1,4-Lactone hydroxyacylhydrolase
   1,4-Lactone + H2O ⇌ 4-Hydroxyacid + H+  (cytosol)
   Genes: pth [WP_003653332.1]

Subsystem: Galactose metabolism